Pentose phosphate pathway in Bacillus mycoides VDM022
Subsystem of AGORA2 Bacillus mycoides VDM022, a genome-scale metabolic model of Bacillus mycoides VDM022, version 2.01. It holds 22 reactions and 35 genes.

1. Deoxyribokinase (DRBK), EC 2.7.1.15
   ATP + 2-deoxy-D-ribose -> 2-deoxy-D-ribose 5-phosphate(2-) + ADP + H+  (cytosol)
   Genes: IKM_RS24950 or WP_002010585.1

2. 2-Deoxy-D-ribose-5-phosphate acetaldehyde-lyase (DRPAr), EC 4.1.2.4
   2-deoxy-D-ribose 5-phosphate(2-) <-> Acetaldehyde + Glyceraldehyde 3-phosphate  (cytosol)
   Genes: IKM_RS17850

3. Transaldolase (TALA), EC 2.2.1.2
   Glyceraldehyde 3-phosphate + Sedoheptulose 7-phosphate <-> D-Erythrose 4-phosphate + D-Fructose 6-phosphate  (cytosol)
   Genes: 1053247.3.2209_41.peg or 1053247.3.5167_41.peg

4. Sedoheptulose 1,7-bisphosphate D-glyceraldehyde-3-phosphate-lyase (FBA3), EC 4.1.2.13
   Sedoheptulose 1,7-bisphosphate <-> Dihydroxyacetone phosphate + D-Erythrose 4-phosphate  (cytosol)
   Genes: IKM_RS01075

5. Transketolase (TKT2), EC 2.2.1.1
   D-Erythrose 4-phosphate + D-xylulose 5-phosphate(2-) <-> D-Fructose 6-phosphate + Glyceraldehyde 3-phosphate  (cytosol)
   Genes: 1053247.3.1918_42.peg

6. D-xylulose-5-phosphate:thiamin diphosphate glycolaldehydetransferase (TDPGAT)
   H+ + Thiamine diphosphate + D-xylulose 5-phosphate(2-) <-> alpha,beta-Dihydroxyethyl-ThDP + Glyceraldehyde 3-phosphate  (cytosol)
   Genes: WP_002129043.1

7. Transketolase (TKT1), EC 2.2.1.1
   alpha-D-Ribose 5-phosphate + D-xylulose 5-phosphate(2-) <-> Glyceraldehyde 3-phosphate + Sedoheptulose 7-phosphate  (cytosol)
   Genes: 1053247.3.1918_42.peg

8. ATPSedoheptulose 7-phosphate 1-phosphotransferase (PFK_3), EC 2.7.1.11
   ATP + Sedoheptulose 7-phosphate -> ADP + H+ + Sedoheptulose 1,7-bisphosphate  (cytosol)
   Genes: IKM_RS04820 or (IKM_RS30520 or IKM_RS30515 or WP_002170085.1)

9. 2-Deoxy-D-Ribose 1-Phosphate 1, 5-Phosphomutase Ec:5.4.2.7 (r0570)
   2-Deoxy-D-ribose 1-phosphate <-> 2-deoxy-D-ribose 5-phosphate(2-)  (cytosol)
   Genes: (IKM_RS07325 or WP_002014935.1) or (WP_002012651.1 or IKM_RS16070)

10. beta-D-Glucose-6-phosphateNADP+ 1-oxoreductase (G6PBDH), EC 1.1.1.49
   beta-D-glucose 6-phosphate + NADP+ <-> 6-phospho-D-glucono-1,5-lactone + H+ + NADPH  (cytosol)
   Genes: 1053247.3.2207_46.peg

11. 6-Phosphogluconolactonase (PGL), EC 3.1.1.31
   6-phospho-D-glucono-1,5-lactone + H2O -> 6-Phospho-D-gluconate + H+  (cytosol)
   Genes: 1053247.3.1856_32.peg or 1053247.3.2211_32.peg

12. Phosphogluconate Dehydrogenase (GND), EC 1.1.1.351, 1.1.1.44
   6-Phospho-D-gluconate + NADP+ -> CO2 + NADPH + D-ribulose 5-phosphate(2-)  (cytosol)
   Genes: 1053247.3.2208_18.peg or 1053247.3.3363_18.peg

13. Ribulose 5-Phosphate 3-Epimerase (RPE), EC 5.1.3.1
   D-ribulose 5-phosphate(2-) <-> D-xylulose 5-phosphate(2-)  (cytosol)
   Genes: (WP_002185059.1 or IKM_RS08475) or (IKM_RS20675 or WP_002186416.1)

14. Ribose-5-Phosphate Isomerase (RPI), EC 5.3.1.6
   alpha-D-Ribose 5-phosphate <-> D-ribulose 5-phosphate(2-)  (cytosol)
   Genes: 1053247.3.228_40.peg or 1053247.3.2814_39.peg

15. glucose 6-phosphate dehydrogenase (G6PDH2)
   D-Glucose 6-phosphate + NADP+ -> 6-phospho-D-glucono-1,5-lactone + H+ + NADPH  (cytosol)
   Genes: 1053247.3.2207_46.peg

16. gluconokinase (GNK), EC 2.7.1.12
   ATP + D-gluconate -> 6-Phospho-D-gluconate + ADP + H+  (cytosol)
   Genes: (IKM_RS10760 or IKM_RS16195) or (IKM_RS10760 or IKM_RS16195)

17. beta-D-Glucose:NAD+ 1-oxoreductase (GNOX), EC 1.1.1.47
   beta D-glucose + NAD+ <-> Gluconolactone + H+ + NADH  (cytosol)
   Genes: 1053247.3.1605_16.peg or 1053247.3.859_16.peg

18. beta-D-Glucose:NADP+ 1-oxoreductase (GNOXy), EC 1.1.1.47
   beta D-glucose + NADP+ <-> Gluconolactone + H+ + NADPH  (cytosol)
   Genes: 1053247.3.1605_16.peg or 1053247.3.859_16.peg

19. Phosphopentomutase (PPM), EC 5.4.2.-, 5.4.2.2, 5.4.2.7
   alpha-D-Ribose 1-phosphate <-> alpha-D-Ribose 5-phosphate  (cytosol)
   Genes: (WP_002014935.1 or IKM_RS07325) or (IKM_RS16070 or WP_002012651.1)

20. Phosphoribosylpyrophosphate Synthetase (PRPPS), EC 2.7.6.1
   ATP + alpha-D-Ribose 5-phosphate <-> AMP + H+ + 5-Phospho-alpha-D-ribose 1-diphosphate  (cytosol)
   Genes: WP_002091580.1 or IKM_RS00150

21. Ribokinase (RBK), EC 2.7.1.15
   ATP + D-ribose -> ADP + H+ + alpha-D-Ribose 5-phosphate  (cytosol)
   Genes: IKM_RS24950 or WP_002010585.1

22. D-Ribulokinase (RBK_D), EC 2.7.1.47
   ATP + D-ribulose -> ADP + H+ + D-ribulose 5-phosphate(2-)  (cytosol)
   Genes: IKM_RS23725 or WP_002186837.1

Genes: IKM_RS24950, WP_002010585.1, IKM_RS17850, IKM_RS01075, 1053247.3.2207_46.peg, 1053247.3.2208_18.peg, 1053247.3.3363_18.peg, IKM_RS10760, IKM_RS16195, 1053247.3.1605_16.peg, 1053247.3.859_16.peg, IKM_RS04820, IKM_RS30520, IKM_RS30515, WP_002170085.1, 1053247.3.1856_32.peg, 1053247.3.2211_32.peg, WP_002014935.1, IKM_RS07325, IKM_RS16070, WP_002012651.1, WP_002091580.1, IKM_RS00150, IKM_RS23725, WP_002186837.1, WP_002185059.1, IKM_RS08475, IKM_RS20675, WP_002186416.1, 1053247.3.228_40.peg, 1053247.3.2814_39.peg, 1053247.3.2209_41.peg, 1053247.3.5167_41.peg, WP_002129043.1, 1053247.3.1918_42.peg